A KEGG organism pathway
Organism: Methanobrevibacter ruminantium (Prokaryotes > Archaea > Methanobacteriota > Methanobrevibacter) (part 4 of 4)
Derived from the reference map by orthology, which does not show that the pathway is active here.

Further reactions
* Phosphoenolpyruvate <=> Enolpyruvoyl-2-diphospho-5'-guanosine. Phosphoenolpyruvate + GTP <=> Enolpyruvoyl-2-diphospho-5'-guanosine + Diphosphate (R12646, EC 2.7.7.105). Catalysed by 2-phospho-L-lactate/phosphoenolpyruvate guanylyltransferase: cofC.
* Enolpyruvoyl-2-diphospho-5'-guanosine <=> Dehydro coenzyme F420-0. Enolpyruvoyl-2-diphospho-5'-guanosine + 7,8-Didemethyl-8-hydroxy-5-deazariboflavin <=> GMP + Dehydro coenzyme F420-0 (R12648, EC 2.7.8.28). Catalysed by LPPG:FO 2-phospho-L-lactate transferase: cofD.
* 2-Oxoglutarate <=> Succinyl-CoA. 2-Oxoglutarate + CoA + NAD+ <=> Succinyl-CoA + CO2 + NADH + H+ (R08549, EC 1.2.1.105). Catalysed by dihydrolipoyl dehydrogenase: gor1.
* D-Glutamate <=> D-Glutamine. D-Glutamine + H2O <=> D-Glutamate + Ammonia (R01579, EC 3.5.1.2). Catalysed by phosphoribosylformylglycinamidine synthase subunit PurQ / glutaminase: purQ.
* 5'-Methylthioadenosine <=> 5'-S-Methyl-5'-thioinosine. 5'-Methylthioadenosine + H2O <=> 5'-S-Methyl-5'-thioinosine + Ammonia (R09660, EC 3.5.4.31). Catalysed by 5-methylthioadenosine/S-adenosylhomocysteine deaminase: mru_0087.
* 5'-S-Methyl-5'-thioinosine <=> S-Methyl-5-thio-D-ribose 1-phosphate. 5'-S-Methyl-5'-thioinosine + Orthophosphate <=> Hypoxanthine + S-Methyl-5-thio-D-ribose 1-phosphate (R09668, EC 2.4.2.44). Catalysed by 5'-methylthioinosine phosphorylase: mtnP (mru_0427).
* Itaconate <=> Itaconyl-CoA. ATP + Itaconate + CoA <=> ADP + Orthophosphate + Itaconyl-CoA (R02404, EC 6.2.1.5). Catalysed by succinyl-CoA synthetase alpha subunit: sucD; succinyl-CoA synthetase beta subunit: sucC.
* 6-Deoxy-5-ketofructose 1-phosphate <=> 2-Amino-3,7-dideoxy-D-threo-hept-6-ulosonic acid. L-Aspartate 4-semialdehyde + 6-Deoxy-5-ketofructose 1-phosphate <=> 2-Amino-3,7-dideoxy-D-threo-hept-6-ulosonic acid + Hydroxypyruvaldehyde phosphate (R08568, EC 2.2.1.10). Catalysed by fructose-bisphosphate aldolase / 2-amino-3,7-dideoxy-D-threo-hept-6-ulosonate synthase: mru_0997.
* 2-Amino-3,7-dideoxy-D-threo-hept-6-ulosonic acid <=> 3-Dehydroquinate. 2-Amino-3,7-dideoxy-D-threo-hept-6-ulosonic acid + H2O + NAD+ <=> 3-Dehydroquinate + Ammonia + NADH + H+ (R08569, EC 1.4.1.24). Catalysed by 3-dehydroquinate synthase II: aroB (mru_0998).
* D-Ribulose 5-phosphate <=> D-Ribitol 5-phosphate. D-Ribitol 5-phosphate + NADP+ <=> D-Ribulose 5-phosphate + NADPH + H+ (R01525, EC 1.1.1.405). Catalysed by ribitol-5-phosphate 2-dehydrogenase (NADP+): mru_1057.
* GDP <=> GTP. GTP + Pyruvate <=> GDP + Phosphoenolpyruvate (R00430, EC 2.7.1.40). Catalysed by pyruvate kinase: pykA.
* GTP <=> 3',5'-Cyclic GMP. GTP <=> 3',5'-Cyclic GMP + Diphosphate (R00434, EC 4.6.1.1). Catalysed by adenylate cyclase, class 2: cyaA (mru_0386).
* GMP <=> Guanosine. ATP + Guanosine <=> ADP + GMP (R01228, EC 2.7.1.73). Catalysed by nucleoside kinase: mru_0246.
* Xanthosine 5'-phosphate <=> Xanthosine. Xanthosine 5'-phosphate + H2O <=> Xanthosine + Orthophosphate (R02719, EC 3.1.3.5). Catalysed by 5'/3'-nucleotidase: surE2, surE1.
* dGTP <=> dGMP. dGTP + H2O <=> dGMP + Diphosphate (R01855, EC 3.6.1.-). Catalysed by XTP/dITP diphosphohydrolase: mru_2099.
* Deoxyguanosine <=> dGMP. dGMP + H2O <=> Deoxyguanosine + Orthophosphate (R01968, EC 3.1.3.5). Catalysed by 5'/3'-nucleotidase: surE2, surE1.
* GTP <=> 2-Amino-5-formylamino-6-(5-phospho-D-ribosylamino)pyrimidin-4(3H)-one. GTP + 3 H2O <=> 2-Amino-5-formylamino-6-(5-phospho-D-ribosylamino)pyrimidin-4(3H)-one + 2 Orthophosphate (R07306, EC 3.5.4.29). Catalysed by GTP cyclohydrolase IIa: arfA (mru_1845).
* 2-Amino-5-formylamino-6-(5-phospho-D-ribosylamino)pyrimidin-4(3H)-one <=> 2,5-Diamino-6-(5-phospho-D-ribosylamino)pyrimidin-4(3H)-one. 2-Amino-5-formylamino-6-(5-phospho-D-ribosylamino)pyrimidin-4(3H)-one + H2O <=> 2,5-Diamino-6-(5-phospho-D-ribosylamino)pyrimidin-4(3H)-one + Formate (R09374, EC 3.5.1.102). Catalysed by 2-amino-5-formylamino-6-ribosylaminopyrimidin-4(3H)-one 5'-monophosphate deformylase: arfB (mru_1283).
* GTP <=> 7,8-Dihydroneopterin 2',3'-cyclic phosphate. GTP + H2O <=> 7,8-Dihydroneopterin 2',3'-cyclic phosphate + Formate + Diphosphate (R10348, EC 3.5.4.39). Catalysed by GTP cyclohydrolase IV: mptA (mru_1962).
* GTP <=> dGTP. GTP + Formate <=> dGTP + CO2 + H2O (R11633, EC 1.1.98.6). Catalysed by ribonucleoside-triphosphate reductase (formate): nrdD (mru_0241).
* Folinic acid <=> 5,10-Methenyltetrahydrofolate. ATP + Folinic acid + H+ <=> ADP + Orthophosphate + 5,10-Methenyltetrahydrofolate (R02301, EC 6.3.3.2). Catalysed by 5-formyltetrahydrofolate cyclo-ligase: mru_0734.
* L-Methionine <=> Methanethiol. O-Acetyl-L-homoserine + Methanethiol <=> L-Methionine + Acetate (R00651, EC 2.5.1.49). Catalysed by O-acetylhomoserine (thiol)-lyase: mru_1148, mru_1569.
* AMP <=> Adenine. AMP + Diphosphate <=> Adenine + 5-Phospho-alpha-D-ribose 1-diphosphate (R00190, EC 2.4.2.7). Catalysed by adenine phosphoribosyltransferase: apt (mru_0165).
* ATP <=> 3',5'-Cyclic AMP. ATP <=> 3',5'-Cyclic AMP + Diphosphate (R00089, EC 4.6.1.1). Catalysed by adenylate cyclase, class 2: cyaA.
* dATP <=> dADP. dATP + Pyruvate <=> dADP + Phosphoenolpyruvate (R01138, EC 2.7.1.40). Catalysed by pyruvate kinase: pykA.
* dADP <=> dAMP. ATP + dAMP <=> ADP + dADP (R01547, EC 2.7.4.3). Catalysed by adenylate kinase: adk; adenylate kinase: mru_0393.
* dAMP <=> Deoxyadenosine. dAMP + H2O <=> Deoxyadenosine + Orthophosphate (R02088, EC 3.1.3.5). Catalysed by 5'/3'-nucleotidase: surE2, surE1.
* ATP <=> dATP. ATP + Formate <=> dATP + CO2 + H2O (R11634, EC 1.1.98.6). Catalysed by ribonucleoside-triphosphate reductase (formate): nrdD.
* 1-(5'-Phosphoribosyl)-5-amino-4-imidazolecarboxamide <=> 5-Amino-4-imidazolecarboxyamide. 1-(5'-Phosphoribosyl)-5-amino-4-imidazolecarboxamide + Diphosphate <=> 5-Amino-4-imidazolecarboxyamide + 5-Phospho-alpha-D-ribose 1-diphosphate (R04378, EC 2.4.2.7). Catalysed by adenine phosphoribosyltransferase: apt.
* IMP <=> Inosine. ATP + Inosine <=> ADP + IMP (R01131, EC 2.7.1.73). Catalysed by nucleoside kinase: mru_0246.
* Hypoxanthine <=> Adenine. Adenine + H2O <=> Hypoxanthine + Ammonia (R01244, EC 3.5.4.2). Catalysed by adenine deaminase: ade (mru_1736).
* 2-Oxobutanoate <=> Propanoyl-CoA. 2 Oxidized ferredoxin + 2-Oxobutanoate + CoA <=> 2 Reduced ferredoxin + Propanoyl-CoA + CO2 + 2 H+ (R01199, EC 1.2.7.1). Catalysed by pyruvate ferredoxin oxidoreductase alpha subunit: porA; pyruvate ferredoxin oxidoreductase beta subunit: porB; pyruvate ferredoxin oxidoreductase delta subunit: porD; pyruvate ferredoxin oxidoreductase gamma subunit: porC.
* (S)-3-Methyl-2-oxopentanoic acid <=> (S)-2-Methylbutanoyl-CoA. (S)-3-Methyl-2-oxopentanoic acid + CoA + 2 Oxidized ferredoxin <=> (S)-2-Methylbutanoyl-CoA + CO2 + 2 Reduced ferredoxin + H+ (R08567, EC 1.2.7.7). Catalysed by 2-oxoisovalerate ferredoxin oxidoreductase alpha subunit: vorA (mru_1432); 2-oxoisovalerate ferredoxin oxidoreductase beta subunit: vorB (mru_1431); 2-oxoisovalerate ferredoxin oxidoreductase delta subunit: vorC (mru_1433).
* D-Fructose 1-phosphate <=> Glycerone phosphate. D-Fructose 1-phosphate <=> Glycerone phosphate + D-Glyceraldehyde (R02568, EC 4.1.2.13). Catalysed by fructose 1,6-bisphosphate aldolase/phosphatase: fbp; fructose-bisphosphate aldolase / 2-amino-3,7-dideoxy-D-threo-hept-6-ulosonate synthase: mru_0997.
* CMP <=> Cytidine. CMP + H2O <=> Cytidine + Orthophosphate (R00511, EC 3.1.3.5). Catalysed by 5'/3'-nucleotidase: surE2, surE1.
* Uracil <=> Cytosine. Cytosine + H2O <=> Uracil + Ammonia (R00974, EC 3.5.4.1). Catalysed by cytosine/creatinine deaminase: mru_2199.
* CMP <=> Cytidine. ATP + Cytidine <=> ADP + CMP (R00513, EC 2.7.1.213). Catalysed by nucleoside kinase: mru_0246.
* CDP <=> CMP. ATP + CMP <=> ADP + CDP (R00512, EC 2.7.4.25). Catalysed by CMP/dCMP kinase: cmk (mru_0879).
* dCTP <=> dUTP. dCTP + H2O <=> dUTP + Ammonia (R02325, EC 3.5.4.13). Catalysed by dCTP deaminase: dcd (mru_0652).
* dUDP <=> dUMP. ATP + dUMP <=> ADP + dUDP (R02098, EC 2.7.4.9). Catalysed by dTMP kinase: tmk1, tmk2.
* dUMP <=> dCMP. dCMP + H2O <=> dUMP + Ammonia (R01663, EC 3.5.4.12). Catalysed by dCMP deaminase: mru_1286.
* dUTP <=> UTP. UTP + Formate <=> dUTP + CO2 + H2O (R11635, EC 1.1.98.6). Catalysed by ribonucleoside-triphosphate reductase (formate): nrdD.
* CTP <=> dCTP. CTP + Formate <=> dCTP + CO2 + H2O (R11636, EC 1.1.98.6). Catalysed by ribonucleoside-triphosphate reductase (formate): nrdD.
* L-Serine <=> 5,10-Methylenetetrahydromethanopterin. L-Serine + 5,6,7,8-Tetrahydromethanopterin <=> 5,10-Methylenetetrahydromethanopterin + Glycine + H2O (R09099, EC 2.1.2.1). Catalysed by glycine hydroxymethyltransferase: glyA.
* alpha-D-Ribose 1-phosphate <=> D-Ribose 5-phosphate (R01057, EC 5.4.2.2). Catalysed by phosphomannomutase / phosphoglucomutase: glmM2.
* UMP <=> Uridine. UMP + H2O <=> Uridine + Orthophosphate (R00963, EC 3.1.3.5). Catalysed by 5'/3'-nucleotidase: surE2, surE1.
* UMP <=> Uracil. UMP + Diphosphate <=> Uracil + 5-Phospho-alpha-D-ribose 1-diphosphate (R00966, EC 2.4.2.9). Catalysed by uracil phosphoribosyltransferase: upp (mru_1372).
* Riboflavin <=> FMN. CTP + Riboflavin <=> CDP + FMN (R08574, EC 2.7.1.161). Catalysed by riboflavin kinase, archaea type: ribK (mru_2174).
* Thiamin diphosphate <=> Thiamin triphosphate. Thiamin diphosphate + ADP <=> Thiamin triphosphate + AMP (R11319, EC 2.7.4.3). Catalysed by adenylate kinase: adk.
* UDP-N-acetylmuramoyl-L-alanyl-D-glutamyl-6-carboxy-L-lysyl-D-alanyl-D-alanine <=> Undecaprenyl-diphospho-N-acetylmuramoyl-L-alanyl-D-glutamyl-meso-2,6-diaminopimeloyl-D-alanyl-D-alanine. UDP-N-acetylmuramoyl-L-alanyl-D-glutamyl-6-carboxy-L-lysyl-D-alanyl-D-alanine + di-trans,poly-cis-Undecaprenyl phosphate <=> UMP + Undecaprenyl-diphospho-N-acetylmuramoyl-L-alanyl-D-glutamyl-meso-2,6-diaminopimeloyl-D-alanyl-D-alanine (R05630, EC 2.7.8.13). Catalysed by phospho-N-acetylmuramoyl-pentapeptide-transferase: mru_1041.
* Adenosyl cobyrinate hexaamide <=> Adenosyl cobinamide. Adenosyl cobyrinate hexaamide + (R)-1-Aminopropan-2-ol <=> Adenosyl cobinamide + H2O (R05226, EC 3.5.1.90). Catalysed by adenosylcobinamide hydrolase: cbiZ (mru_1218).
* Phenylacetyl-CoA <=> Phenylacetic acid. Phenylacetyl-CoA + H2O <=> Phenylacetic acid + CoA (R09840, EC 3.1.2.-). Catalysed by acyl-CoA thioesterase: mru_1756.
* Nicotinate D-ribonucleotide <=> Deamino-NAD+. Deamino-NAD+ + H2O <=> AMP + Nicotinate D-ribonucleotide (R03004, EC 3.6.1.22). Catalysed by NAD+ diphosphatase: nudC (mru_1704).
* Nicotinate D-ribonucleotide <=> Nicotinate D-ribonucleoside. Nicotinate D-ribonucleotide + H2O <=> Nicotinate D-ribonucleoside + Orthophosphate (R03346, EC 3.1.3.5). Catalysed by 5'/3'-nucleotidase: surE2, surE1.
* NAD+ <=> NADP+. ATP + NAD+ <=> ADP + NADP+ (R00104, EC 2.7.1.23). Catalysed by NAD+ kinase: mru_0189, mru_1744.
* NAD+ <=> Nicotinamide. NAD+ + Histone N6-acetyl-L-lysine + H2O <=> Nicotinamide + Histone-L-lysine + O-Acetyl-ADP-ribose + H+ (R10633, EC 2.3.1.286). Catalysed by NAD-dependent protein deacetylase/lipoamidase: mru_0606.
* NAD+ <=> Nicotinamide. NAD+ + Protein N6-acetyl-L-lysine + H2O <=> Nicotinamide + Protein lysine + O-Acetyl-ADP-ribose + H+ (R10634, EC 2.3.1.286). Catalysed by NAD-dependent protein deacetylase/lipoamidase: mru_0606.
* dGDP <=> dGTP. dGTP + Pyruvate <=> dGDP + Phosphoenolpyruvate (R01858, EC 2.7.1.40). Catalysed by pyruvate kinase: pykA.
* dCDP <=> dCMP. ATP + dCMP <=> ADP + dCDP (R01665, EC 2.7.4.25). Catalysed by CMP/dCMP kinase: cmk.
* 4-Methyl-2-oxopentanoate <=> 3-Methylbutanoyl-CoA. 4-Methyl-2-oxopentanoate + CoA + 2 Oxidized ferredoxin <=> 3-Methylbutanoyl-CoA + CO2 + 2 Reduced ferredoxin + H+ (R08566, EC 1.2.7.7). Catalysed by 2-oxoisovalerate ferredoxin oxidoreductase alpha subunit: vorA; 2-oxoisovalerate ferredoxin oxidoreductase beta subunit: vorB; 2-oxoisovalerate ferredoxin oxidoreductase delta subunit: vorC.
* Formylmethanofuran <=> Formate. Formylmethanofuran + H2O <=> Formate + Methanofuran (R08060, EC 1.2.7.12). Catalysed by formylmethanofuran dehydrogenase subunit A: fwdA; formylmethanofuran dehydrogenase subunit B: fwdB; formylmethanofuran dehydrogenase subunit C: fwdC; formylmethanofuran dehydrogenase subunit D: fwdD; 4Fe-4S ferredoxin: fwdH; 4Fe-4S ferredoxin: fwdF, mru_0830; 4Fe-4S ferredoxin: fwdG.
* Formate <=> CO2. Formate + Coenzyme F420 <=> CO2 + Reduced coenzyme F420 (R10797, EC 1.17.98.3). Catalysed by formate dehydrogenase (coenzyme F420) beta subunit: fdhB1, fdhB2; formate dehydrogenase (coenzyme F420) alpha subunit: fdhA1, fdhA2.
* Links Coenzyme M + 5-Methyl-H4SPT and 2-(Methylthio)ethanesulfonate + Tetrahydrosarcinapterin. 5-Methyl-H4SPT + Coenzyme M + 2 Sodium cation(side 1) <=> Tetrahydrosarcinapterin + 2-(Methylthio)ethanesulfonate + 2 Sodium cation(side 2) (R12291, EC 7.2.1.4). Catalysed by tetrahydromethanopterin S-methyltransferase subunit A: mtrA2, mtrA1; tetrahydromethanopterin S-methyltransferase subunit B: mtrB; tetrahydromethanopterin S-methyltransferase subunit C: mtrC; tetrahydromethanopterin S-methyltransferase subunit D: mtrD; tetrahydromethanopterin S-methyltransferase subunit E: mtrE; tetrahydromethanopterin S-methyltransferase subunit F: mtrF; tetrahydromethanopterin S-methyltransferase subunit G: mtrG; tetrahydromethanopterin S-methyltransferase subunit H: mtrH.
* Indole <=> L-Tryptophan. L-Serine + Indole <=> L-Tryptophan + H2O (R00674, EC 4.2.1.20). Catalysed by tryptophan synthase alpha chain: trpA; tryptophan synthase beta chain: trpB1; tryptophan synthase beta chain: trpB2.
* Pyridoxamine phosphate <=> Pyridoxamine. ATP + Pyridoxamine <=> ADP + Pyridoxamine phosphate (R02493, EC 2.7.1.35). Catalysed by pyridoxine kinase: thiD1.
* O-Phospho-L-serine <=> L-Cysteine. O-Phospho-L-serine + Hydrogen sulfide <=> L-Cysteine + Orthophosphate (R07274, EC 2.5.1.47). Catalysed by cysteine synthase: cysKM1, cysKM2.
* Thymidine <=> dTMP. dTMP + H2O <=> Thymidine + Orthophosphate (R01569, EC 3.1.3.5). Catalysed by 5'/3'-nucleotidase: surE2, surE1.
* 7,8-Diaminononanoate <=> 8-Amino-7-(carboxyamino)nonanoate. 7,8-Diaminononanoate + CO2 <=> 8-Amino-7-(carboxyamino)nonanoate (R12933, EC 6.3.3.3). Catalysed by dethiobiotin synthetase: bioD.
* Biotin <=> Biotinyl-5'-AMP. ATP + Biotin <=> Diphosphate + Biotinyl-5'-AMP (R01074, EC 6.3.4.15). Catalysed by BirA family transcriptional regulator, biotin operon repressor / biotin---[acetyl-CoA-carboxylase] ligase: birA (mru_0846).
* Biotinyl-5'-AMP <=> Holo-[carboxylase]. Biotinyl-5'-AMP + Apo-[carboxylase] <=> AMP + Holo-[carboxylase] (R05145, EC 6.3.4.15). Catalysed by BirA family transcriptional regulator, biotin operon repressor / biotin---[acetyl-CoA-carboxylase] ligase: birA.
* HCO3- <=> CO2. HCO3- + H+ <=> CO2 + H2O (R10092, EC 4.2.1.1). Catalysed by carbonic anhydrase: cab (mru_1602).
* S-Adenosyl-L-homocysteine <=> S-Inosyl-L-homocysteine. S-Adenosyl-L-homocysteine + H2O <=> S-Inosyl-L-homocysteine + Ammonia (R00193, EC 3.5.4.28). Catalysed by 5-methylthioadenosine/S-adenosylhomocysteine deaminase: mru_0087.
* S-Inosyl-L-homocysteine <=> L-Homocysteine. S-Inosyl-L-homocysteine + H2O <=> Inosine + L-Homocysteine (R12588, EC 3.13.1.9). Catalysed by S-inosyl-L-homocysteine hydrolase: ahcY (mru_0380).
* Reduced FMN <=> Prenylated FMNH2. Dimethylallyl phosphate + Reduced FMN <=> Prenylated FMNH2 + Orthophosphate (R11225, EC 2.5.1.129). Catalysed by flavin prenyltransferase: ubiX.
* 5,6,7,8-Tetrahydromethanopterin + Formaldehyde <=> 5,10-Methylenetetrahydromethanopterin. 5,6,7,8-Tetrahydromethanopterin + Formaldehyde <=> 5,10-Methylenetetrahydromethanopterin + H2O (R08058, EC 4.2.1.147). Catalysed by bifunctional enzyme Fae/Hps: mru_2131.
* Methylamine <=> N-Methyl-L-glutamate. Methylamine + L-Glutamate <=> Ammonia + N-Methyl-L-glutamate (R01586, EC 2.1.1.21). Catalysed by methylamine---glutamate N-methyltransferase subunit A: mru_2079; methylamine---glutamate N-methyltransferase subunit B: gltB (mru_2080); methylamine---glutamate N-methyltransferase subunit C: mru_0810, gltA (mru_2082).
* Molybdoenzyme molybdenum cofactor <=> Cytidylyl molybdenum cofactor. Molybdoenzyme molybdenum cofactor + CTP <=> Cytidylyl molybdenum cofactor + Diphosphate (R11582, EC 2.7.7.76). Catalysed by molybdenum cofactor cytidylyltransferase: mru_1116.
* Propanoate <=> Propanoyl-CoA. ATP + Propanoate + CoA <=> ADP + Orthophosphate + Propanoyl-CoA (R00920, EC 6.2.1.13). Catalysed by acetate---CoA ligase (ADP-forming): acs.
* Propanoate <=> Propanoyl-CoA. ATP + Propanoate + CoA <=> AMP + Diphosphate + Propanoyl-CoA (R00925, EC 6.2.1.1). Catalysed by acetyl-CoA synthetase: acsA.
* 3,4-Dihydroxymandelaldehyde <=> 3,4-Dihydroxyphenylethyleneglycol. 3,4-Dihydroxyphenylethyleneglycol + NAD+ <=> 3,4-Dihydroxymandelaldehyde + NADH + H+ (R04880, EC 1.1.1.1). Catalysed by alcohol dehydrogenase, propanol-preferring: adh2.
* Creatinine <=> N-Methylhydantoin. Creatinine + H2O <=> N-Methylhydantoin + Ammonia (R02922, EC 3.5.4.21). Catalysed by cytosine/creatinine deaminase: mru_2199.
* UDP-L-arabinose <=> UDP-L-arabinofuranose (R09009, EC 5.4.99.9). Catalysed by UDP-galactopyranose mutase: glf.
* sn-Glycerol 3-phosphate <=> Glycerone phosphate. sn-Glycerol 3-phosphate + NAD+ <=> Glycerone phosphate + NADH + H+ (R00842, EC 1.1.1.94). Catalysed by glycerol-3-phosphate dehydrogenase (NAD(P)+): mru_2188.
* sn-Glycerol 3-phosphate <=> Glycerone phosphate. sn-Glycerol 3-phosphate + NADP+ <=> Glycerone phosphate + NADPH + H+ (R00844, EC 1.1.1.94). Catalysed by glycerol-3-phosphate dehydrogenase (NAD(P)+): mru_2188.
* D-Glucose 6-phosphate <=> 1D-myo-Inositol 3-phosphate (R07324, EC 5.5.1.4). Catalysed by myo-inositol-1-phosphate synthase: mru_1887.
* Glutathione disulfide <=> Glutathione. 2 Glutathione + NADP+ <=> Glutathione disulfide + NADPH + H+ (R00115, EC 1.8.1.7). Catalysed by glutathione reductase (NADPH): gor2 (mru_1377).
* L-Fuculose 1-phosphate <=> Glycerone phosphate. L-Fuculose 1-phosphate <=> Glycerone phosphate + (S)-Lactaldehyde (R02262, EC 4.1.2.17). Catalysed by L-fuculose-phosphate aldolase: fucA.
* L-Asparagine <=> L-Aspartate. ATP + L-Aspartate + L-Glutamine + H2O <=> AMP + Diphosphate + L-Asparagine + L-Glutamate (R00578, EC 6.3.5.4). Catalysed by asparagine synthase (glutamine-hydrolysing): asnB (mru_1143).
* ITP <=> IMP. ITP + H2O <=> IMP + Diphosphate (R00720, EC 3.6.1.66). Catalysed by XTP/dITP diphosphohydrolase: mru_2099.
* ITP <=> IDP. ATP + IDP <=> ADP + ITP (R00722, EC 2.7.4.6). Catalysed by nucleoside-diphosphate kinase: ndk.
* Ethanol <=> Acetaldehyde. Ethanol + NAD+ <=> Acetaldehyde + NADH + H+ (R00754, EC 1.1.1.1). Catalysed by alcohol dehydrogenase, propanol-preferring: adh2.
* O-Acetyl-L-homoserine <=> L-Homocysteine. O-Acetyl-L-homoserine + Hydrogen sulfide <=> L-Homocysteine + Acetate (R01287, EC 2.5.1.49). Catalysed by O-acetylhomoserine (thiol)-lyase: mru_1148, mru_1569.
* 2-Oxosuccinamate <=> Oxaloacetate. 2-Oxosuccinamate + H2O <=> Oxaloacetate + Ammonia (R00348, EC 3.5.1.3). Catalysed by omega-amidase: aguB.
* 5-Methylcytosine <=> Thymine. 5-Methylcytosine + H2O <=> Thymine + Ammonia (R01411, EC 3.5.4.1). Catalysed by cytosine/creatinine deaminase: mru_2199.
* Deoxycytidine <=> dCMP. dCMP + H2O <=> Deoxycytidine + Orthophosphate (R01664, EC 3.1.3.5). Catalysed by 5'/3'-nucleotidase: surE2, surE1.
* (R)-S-Lactoylglutathione <=> (R)-Lactate. (R)-S-Lactoylglutathione + H2O <=> Glutathione + (R)-Lactate (R01736, EC 3.1.2.6). Catalysed by hydroxyacylglutathione hydrolase: mru_2026.
* O-Acetyl-L-homoserine <=> L-Homoserine. Acetyl-CoA + L-Homoserine <=> CoA + O-Acetyl-L-homoserine (R01776, EC 2.3.1.31). Catalysed by homoserine O-acetyltransferase/O-succinyltransferase: metX1, metX2.
* O-Acetyl-L-homoserine <=> L-Homocysteine. O-Acetyl-L-homoserine + Thiosulfate + Thioredoxin + H+ <=> L-Homocysteine + Sulfite + Thioredoxin disulfide + Acetate (R02026). Catalysed by O-acetylhomoserine (thiol)-lyase: mru_1148, mru_1569.
* (S)-Lactaldehyde <=> (S)-Lactate. (S)-Lactaldehyde + NAD+ + H2O <=> (S)-Lactate + NADH + H+ (R01446, EC 1.2.1.22). Catalysed by lactaldehyde dehydrogenase: cofA (mru_0672).
* Nicotinamide-beta-riboside <=> Nicotinamide D-ribonucleotide. Nicotinamide D-ribonucleotide + H2O <=> Nicotinamide-beta-riboside + Orthophosphate (R02323, EC 3.1.3.5). Catalysed by 5'/3'-nucleotidase: surE2, surE1.
* Nicotinamide D-ribonucleotide <=> NAD+. NAD+ + H2O <=> AMP + Nicotinamide D-ribonucleotide (R00103, EC 3.6.1.22). Catalysed by NAD+ diphosphatase: nudC.
* Nicotinamide D-ribonucleotide <=> NAD+. ATP + Nicotinamide D-ribonucleotide <=> Diphosphate + NAD+ (R00137, EC 2.7.7.1). Catalysed by nicotinamide-nucleotide adenylyltransferase: mru_1267.
* Nicotinamide D-ribonucleotide <=> Nicotinamide. Nicotinamide D-ribonucleotide + Diphosphate <=> Nicotinamide + 5-Phospho-alpha-D-ribose 1-diphosphate (R01271, EC 2.4.2.12). Catalysed by nicotinamide phosphoribosyltransferase: mru_1750.
* Deoxyuridine <=> dUMP. dUMP + H2O <=> Deoxyuridine + Orthophosphate (R02102, EC 3.1.3.5). Catalysed by 5'/3'-nucleotidase: surE2, surE1.
* 2-Deoxy-D-ribose 5-phosphate <=> D-Glyceraldehyde 3-phosphate. 2-Deoxy-D-ribose 5-phosphate <=> D-Glyceraldehyde 3-phosphate + Acetaldehyde (R01066, EC 4.1.2.4). Catalysed by deoxyribose-phosphate aldolase: deoC (mru_1685).
* 3-Oxoacyl-[acyl-carrier protein] <=> (3R)-3-Hydroxyacyl-[acyl-carrier protein]. (3R)-3-Hydroxyacyl-[acyl-carrier protein] + NADP+ <=> 3-Oxoacyl-[acyl-carrier protein] + NADPH + H+ (R02767, EC 1.1.1.100). Catalysed by 3-oxoacyl-[acyl-carrier protein] reductase: fabG2.
* UDP-N-acetylmuramoyl-L-alanine <=> UDP-N-acetylmuramoyl-L-alanyl-D-glutamate. ATP + UDP-N-acetylmuramoyl-L-alanine + D-Glutamate <=> ADP + Orthophosphate + UDP-N-acetylmuramoyl-L-alanyl-D-glutamate (R02783, EC 6.3.2.9). Catalysed by UDP-N-acetylmuramoylalanine--D-glutamate ligase: mru_1118.
* UDPMurNAc(oyl-L-Ala-D-gamma-Glu-L-Lys-D-Ala-D-Ala) <=> MurAc(oyl-L-Ala-D-gamma-Glu-L-Lys-D-Ala-D-Ala)-diphospho-undecaprenol. UDPMurNAc(oyl-L-Ala-D-gamma-Glu-L-Lys-D-Ala-D-Ala) + di-trans,poly-cis-Undecaprenyl phosphate <=> UMP + MurAc(oyl-L-Ala-D-gamma-Glu-L-Lys-D-Ala-D-Ala)-diphospho-undecaprenol (R05629, EC 2.7.8.13). Catalysed by phospho-N-acetylmuramoyl-pentapeptide-transferase: mru_1041.
* Undecaprenyl-diphospho-N-acetylmuramoyl-(N-acetylglucosamine)-L-alanyl-gamma-D-glutamyl-L-lysyl-D-alanyl-D-alanine <=> Undecaprenyl-diphospho-N-acetylmuramoyl-(N-acetylglucosamine)-L-alanyl-D-isoglutaminyl-L-lysyl-D-alanyl-D-alanine. ATP + Undecaprenyl-diphospho-N-acetylmuramoyl-(N-acetylglucosamine)-L-alanyl-gamma-D-glutamyl-L-lysyl-D-alanyl-D-alanine + Ammonia <=> ADP + Orthophosphate + Undecaprenyl-diphospho-N-acetylmuramoyl-(N-acetylglucosamine)-L-alanyl-D-isoglutaminyl-L-lysyl-D-alanyl-D-alanine (R05030, EC 6.3.5.13). Catalysed by lipid II isoglutaminyl synthase (glutamine-hydrolysing): mru_0708; lipid II isoglutaminyl synthase (glutamine-hydrolysing): mru_0707.
* XTP <=> Xanthosine 5'-phosphate. XTP + H2O <=> Xanthosine 5'-phosphate + Diphosphate (R02720, EC 3.6.1.66). Catalysed by XTP/dITP diphosphohydrolase: mru_2099.
* Reduced coenzyme F420 <=> Coenzyme F420. Coenzyme F420 + Hydrogen <=> Reduced coenzyme F420 (R03025, EC 1.12.98.1). Catalysed by coenzyme F420 hydrogenase subunit alpha: frhA (mru_2064); coenzyme F420 hydrogenase subunit beta: frhB1 (mru_2061), frhB2 (mru_2081); coenzyme F420 hydrogenase subunit delta: frhD (mru_2063); coenzyme F420 hydrogenase subunit gamma: frhG (mru_2062).
* UDP-N-acetylmuramoyl-L-alanine <=> UDP-N-acetylmuramate. ATP + UDP-N-acetylmuramate + L-Alanine <=> ADP + Orthophosphate + UDP-N-acetylmuramoyl-L-alanine (R03193, EC 6.3.2.8). Catalysed by UDP-N-acetylmuramate--alanine ligase: mru_2091.
* 3'-AMP <=> Adenosine. 3'-AMP + H2O <=> Adenosine + Orthophosphate (R01562, EC 3.1.3.6). Catalysed by 5'/3'-nucleotidase: surE2, surE1.
* 3'-UMP <=> Uridine. 3'-UMP + H2O <=> Uridine + Orthophosphate (R01877, EC 3.1.3.6). Catalysed by 5'/3'-nucleotidase: surE2, surE1.
* Carbamate <=> Carbamoyl phosphate. ATP + Carbamate <=> ADP + Carbamoyl phosphate (R01395, EC 6.3.5.5). Catalysed by carbamoyl-phosphate synthase large subunit: carB; carbamoyl-phosphate synthase small subunit: carA.
* Selenophosphoric acid <=> L-Selenocysteinyl-tRNA(Sec). L-Seryl-tRNA(Sec) + Selenophosphoric acid <=> L-Selenocysteinyl-tRNA(Sec) + Orthophosphate (R08219, EC 2.9.1.1). Catalysed by L-seryl-tRNA(Ser) seleniumtransferase: mru_0845.
* Glutaminyl-tRNA <=> L-Glutamyl-tRNA(Gln). Glutaminyl-tRNA + L-Glutamate + Orthophosphate + ADP <=> L-Glutamyl-tRNA(Gln) + L-Glutamine + ATP + H2O (R03905, EC 6.3.5.7). Catalysed by aspartyl-tRNA(Asn)/glutamyl-tRNA(Gln) amidotransferase subunit A: gatA (mru_2169); aspartyl-tRNA(Asn)/glutamyl-tRNA(Gln) amidotransferase subunit B: gatB (mru_2029); glutamyl-tRNA(Gln) amidotransferase subunit E: gatE (mru_1426); glutamyl-tRNA(Gln) amidotransferase subunit D: gatD (mru_1427).
* 3'-CMP <=> Cytidine. 3'-CMP + H2O <=> Cytidine + Orthophosphate (R02370, EC 3.1.3.6). Catalysed by 5'/3'-nucleotidase: surE2, surE1.
* (2S,3S)-3-Hydroxy-2-methylbutanoyl-CoA <=> 2-Methylacetoacetyl-CoA. (2S,3S)-3-Hydroxy-2-methylbutanoyl-CoA + NAD+ <=> 2-Methylacetoacetyl-CoA + NADH + H+ (R04203, EC 1.1.1.35). Catalysed by 3-hydroxyacyl-CoA dehydrogenase: hbd.
* L-Selenocystathionine <=> Selenohomocysteine. L-Selenocystathionine + H2O <=> Selenohomocysteine + Ammonia + Pyruvate (R04941, EC 4.4.1.13). Catalysed by cysteine-S-conjugate beta-lyase: mru_1940.
* Selenohomocysteine <=> L-Selenomethionine. Selenohomocysteine + 5-Methyltetrahydropteroyltri-L-glutamate <=> L-Selenomethionine + Tetrahydropteroyltri-L-glutamate (R09365, EC 2.1.1.14). Catalysed by 5-methyltetrahydropteroyltriglutamate--homocysteine methyltransferase: metE.
* L-Selenomethionine <=> Selenomethionyl-tRNA(Met). ATP + L-Selenomethionine + tRNA(Met) <=> AMP + Diphosphate + Selenomethionyl-tRNA(Met) (R04773, EC 6.1.1.10). Catalysed by methionyl-tRNA synthetase: metG (mru_0959).
* Guanosine 3'-phosphate <=> Guanosine. Guanosine 3'-phosphate + H2O <=> Guanosine + Orthophosphate (R02148, EC 3.1.3.6). Catalysed by 5'/3'-nucleotidase: surE2, surE1.
* trans-3-Chloroallyl aldehyde <=> trans-3-Chloro-2-propene-1-ol. trans-3-Chloro-2-propene-1-ol + NAD+ <=> trans-3-Chloroallyl aldehyde + NADH + H+ (R05233, EC 1.1.1.1). Catalysed by alcohol dehydrogenase, propanol-preferring: adh2.
* cis-3-Chloroallyl aldehyde <=> cis-3-Chloro-2-propene-1-ol. cis-3-Chloro-2-propene-1-ol + NAD+ <=> cis-3-Chloroallyl aldehyde + NADH + H+ (R05234, EC 1.1.1.1). Catalysed by alcohol dehydrogenase, propanol-preferring: adh2.
* Cobalt-precorrin 3 <=> Cobalt-precorrin 4. Cobalt-precorrin 3 + S-Adenosyl-L-methionine <=> Cobalt-precorrin 4 + S-Adenosyl-L-homocysteine (R05809, EC 2.1.1.131). Catalysed by precorrin-3B C17-methyltransferase / cobalt-factor III methyltransferase: cbiH1, cbiH.
* Propan-2-ol <=> Acetone. Acetone + NADPH + H+ <=> Propan-2-ol + NADP+ (R01550, EC 1.1.1.80). Catalysed by isopropanol dehydrogenase (NADP+): adh1 (mru_0065), adh3 (mru_1445).
* (S)-2-Aminobutanoate <=> 2-Oxobutanoate. (S)-2-Aminobutanoate + 2-Oxoglutarate <=> 2-Oxobutanoate + L-Glutamate (R10991, EC 2.6.1.42). Catalysed by branched-chain amino acid aminotransferase: ilvE.
* (S)-2-Aminobutanoate <=> gamma-L-Glutamyl-L-2-aminobutyrate. ATP + L-Glutamate + (S)-2-Aminobutanoate <=> ADP + Orthophosphate + gamma-L-Glutamyl-L-2-aminobutyrate (R10993, EC 6.3.2.2). Catalysed by glutamate---cysteine ligase: gshF.

Other genes on the map
* atwA1 (mru_1262): methyl-coenzyme M reductase component A2 AtwA1 [K00400]
* atwA2 (mru_1850): methyl-coenzyme M reductase component A2 AtwA2 [K00400]
* ahaH (mru_0695): A1A0 archaeal ATP synthase subunit H AhaH [K02107]
* ahaA (mru_0701): A1A0 archaeal ATP synthase subunit A AhaA [K02117; EC 7.1.2.2, 7.2.2.1]
* ahaB (mru_0702): A1A0 archaeal ATP synthase subunit B AhaB [K02118]
* ahaC (mru_0699): A1A0 archaeal ATP synthase subunit C AhaC [K02119]
* ahaD (mru_0703): A1A0 archaeal ATP synthase subunit D AhaD [K02120]
* ahaE (mru_0698): A1A0 archaeal ATP synthase subunit E AhaE [K02121]
* ahaF (mru_0700): A1A0 archaeal ATP synthase subunit F AhaF [K02122]
* ahaI (mru_0696): A1A0 archaeal ATP synthase subunit I AhaI [K02123]
* ahaK (mru_0697): A1A0 archaeal ATP synthase subunit K AhaK [K02124]
* mcrC (mru_1926): methyl-coenzyme M reductase C subunit McrC [K03421]
* mcrD (mru_1927): methyl-coenzyme M reductase D subunit McrD [K03422]
* mru_1737: ornithine cyclodeaminase [K28013; EC 4.3.1.12]

This pathway is Metabolic pathways - Methanobrevibacter ruminantium.
KEGG pathway mru01100

Modules complete in this genome
* Lysine biosynthesis, DAP aminotransferase pathway, aspartate => lysine (M00527)
* Valine/isoleucine biosynthesis, pyruvate => valine / 2-oxobutanoate => isoleucine (M00019)
* Cysteine biosynthesis, serine => cysteine (M00021)
* Tryptophan biosynthesis, chorismate => tryptophan (M00023)
* C10-C20 isoprenoid biosynthesis, bacteria (M00364)
* C10-C20 isoprenoid biosynthesis, archaea (M00365)
* Ornithine biosynthesis, glutamate => ornithine (M00028)
* Adenine ribonucleotide biosynthesis, IMP => ADP,ATP (M00049)
* De novo pyrimidine biosynthesis, glutamine (+ PRPP) => UMP (M00051)
* Pyrimidine ribonucleotide biosynthesis, UMP => UDP/UTP,CDP/CTP (M00052)
* beta-Oxidation, acyl-CoA synthesis (M00086)
* Glycolysis, core module involving three-carbon compounds (M00002)
* PRPP biosynthesis, ribose-5P => PRPP (M00005)
* F420 biosynthesis, archaea (M00378)
* Biotin biosynthesis, pimeloyl-ACP/CoA => biotin (M00123)
* Isoleucine biosynthesis, pyruvate => 2-oxobutanoate (M00535)
* Incomplete reductive citrate cycle, acetyl-CoA => oxoglutarate (M00620)
* 2-Oxocarboxylic acid chain extension, 2-oxoglutarate => 2-oxoadipate => 2-oxopimelate => 2-oxosuberate (M00608)
* Methanogenesis, CO2 => methane (M00567)
* V/A-type ATPase, prokaryotes (M00159)
* Biotin biosynthesis, BioW pathway, pimelate => pimeloyl-CoA => biotin (M00577)
* Pentose phosphate pathway, archaea, fructose-6P => ribose-5P (M00580)
* Leucine biosynthesis, 2-oxoisovalerate => 2-oxoisocaproate (M00432)
* Pyruvate oxidation, pyruvate => acetyl-CoA (M00307)
* C5 isoprenoid biosynthesis, mevalonate pathway, archaea (M00849)
* Arginine biosynthesis, ornithine => arginine (M00844)
* dTDP-L-Rha biosynthesis, Glc-1P => dTDP-L-Rha (M00793)
* Molybdenum cofactor biosynthesis, GTP => molybdenum cofactor (M00880)
* UDP-GlcNAc biosynthesis, prokaryotes, Fru-6P => UDP-GlcNAc (M00909)
* Thiamine salvage pathway, HMP/HET => TMP (M00899)
* Cobalamin biosynthesis, anaerobic, uroporphyrinogen III => sirohydrochlorin => cobyrinate a,c-diamide (M00924)
* UDP-ManNAcA biosynthesis, UDP-GlcNAc => UDP-ManNAcA (M01014)
* UDP-Galf biosynthesis, UDP-Glc => UDP-Galf (M01004)
